Cysteine and methionine metabolism in [Eubacterium] sp. CAG:248 (metagenomic species pangenome msp_0161)
Subsystem of Gut microbiome atlas model msp_0161, a genome-scale metabolic model of [Eubacterium] sp. CAG:248 (metagenomic species pangenome msp_0161). It holds 34 reactions.
The model file names no subsystems; reactions are grouped by the subsystem or pathway that their identifiers have in BiGG, VMH, KEGG or MetaCyc, so a group may be only a fragment of its pathway.

- Acetyl-CoA + L-Serine => CoA + O-Acetyl-L-serine in the cytosol. serine O-acetyltransferase (EC 2.3.1.30), no gene assigned.
- H2S + O-Acetyl-L-serine => Acetate + H+ + L-Cysteine in the cytosol. O3-Acetyl-L-serine acetate-lyase (adding hydrogen sulfide) (EC 2.5.1.47, 2.5.1.65, 4.2.99.8), no gene assigned.
- L-Cysteine + O-Acetyl-L-homoserine <=> Acetate + Cystathionine in the cytosol. O-Acetyl-L-homoserine succinate-lyase (adding cysteine) (EC 2.5.1.49, 4.2.99.9), no gene assigned.
- H2O + L-Cysteine => NH3 + Pyruvate + H2S in the cytosol. L-Cysteine L-homocysteine-lyase (deaminating) (EC 4.1.99.1, 4.4.1.1, 4.4.1.8), no gene assigned.
- H2O + L-Cystine <=> NH3 + Pyruvate + Thiocysteine in the cytosol. L-Cystine Lysteine-lyase (deaminating) (EC 4.4.1.1, 4.4.1.8), no gene assigned.
- H2S + O-Acetyl-L-homoserine => Acetate + H+ + Homocysteine in the cytosol. O-Acetyl-L-homoserine acetate-lyase (adding methanethiol) (EC 2.5.1.49, 4.2.99.8, 4.2.99.10), no gene assigned.
- S-Adenosyl-L-methionine + Homocysteine => S-Adenosyl-homocysteine + L-Methionine + H+ in the cytosol. S-Adenosyl-L-methionine:L-homocysteine S-methyltransferase (EC 2.1.1.10), no gene assigned.
- H2O + S-Adenosyl-homocysteine <=> Adenine + S-Ribosylhomocysteine in the cytosol. S-Adenosyl-L-homocysteine homocysteinylribohydrolase (EC 3.2.2.9), no gene assigned.
- H2O + 5-Methylthioadenosine <=> Adenine + 5-Methylthio-D-ribose in the cytosol. Methylthioadenosine methylthioribohydrolase (EC 3.2.2.16, 3.2.2.9), no gene assigned.
- Phosphate + H+ + 5-Methylthioadenosine <=> Adenine + methylthioribose-1-phosphate in the cytosol. 5'-Methylthioadenosine:orthophosphate (EC 2.4.2.28), no gene assigned.
- methylthioribose-1-phosphate <=> methylthioribulose-1-phosphate in the cytosol. 5-Methylthio-5-deoxy-D-ribose-1-phosphate ketol-isomerase (EC 5.3.1.23), no gene assigned.
- methylthioribulose-1-phosphate => H2O + 2,3-diketo5-methylthio-1-phosphopentane in the cytosol. S-Methyl-5-thio-D-ribulose-1-phosphate hydro-lyase (EC 4.2.1.109), no gene assigned.
- 2,3-diketo5-methylthio-1-phosphopentane <=> H+ + 2-Hydroxy-3-keto-5-methylthiopentenyl-1-phosphate in the cytosol. 2,3-diketo-5-methylthiopentyl-1-phosphate enolase (EC 3.1.3.77), no gene assigned.
- H2O + 2-Hydroxy-3-keto-5-methylthiopentenyl-1-phosphate => Phosphate + H+ + 1,2-dihydroxy-3-keto-5-methylthiopentene in the cytosol. 2-hydroxy-3-keto-5-methylthiopentenyl-1-phosphate phophatase (EC 3.1.3.77), no gene assigned.
- O2 + 1,2-dihydroxy-3-keto-5-methylthiopentene => Formate + H+ + 4-methylthio 2-oxobutyrate in the cytosol. 1,2-dihydroxy-5-(methylthio)pent-1-en-3-one:oxygen oxidoreductase (EC 1.13.11.54), no gene assigned.
- L-Glutamate + 4-methylthio 2-oxobutyrate <=> 2-Oxoglutarate + L-Methionine in the cytosol. 2-keto-4-methylthiobutyrate transamination (EC 2.6.1.5, 2.6.1.57), no gene assigned.
- 2-Oxoglutarate + L-Cysteine <=> L-Glutamate + Mercaptopyruvate in the cytosol. L-Cysteine:2-oxoglutarate aminotransferase (EC 2.6.1.3, 2.6.1.1), no gene assigned.
- 2-Oxoglutarate + L-Cysteate <=> L-Glutamate + 3-Sulfopyruvate in the cytosol. L-Cysteate:2-oxoglutarate aminotransferase (EC 2.6.1.1), no gene assigned.
- L-Glutamate + 3-Sulfinopyruvate => 2-Oxoglutarate + 3-Sulfinoalanine in the cytosol. 3-Sulfino-L-alanine:2-oxoglutarate aminotransferase (EC 2.6.1.1), no gene assigned.
- NADH + H+ + Mercaptopyruvate => NAD + 3-Mercaptolactate in the cytosol. 3-Mercaptolactate:NAD+ oxidoreductase (EC 1.1.1.27), no gene assigned.
- H2O + ATP + L-Methionine <=> Phosphate + PPi + S-Adenosyl-L-methionine in the cytosol. ATP:L-methione S-adenosyltransferase (EC 2.5.1.6), no gene assigned.
- S-Adenosyl-L-methionine + H+ => CO2 + S-Adenosylmethioninamine in the cytosol. S-Adenosyl-L-methionine carboxy-lyase (EC 4.1.1.50), no gene assigned.
- Putrescine + S-Adenosylmethioninamine => H+ + 5-Methylthioadenosine + Spermidine in the cytosol. S-Adenosylmethioninamine:putrescine 3-aminopropyltransferase (EC 2.5.1.16), no gene assigned.
- Spermidine + S-Adenosylmethioninamine => H+ + 5-Methylthioadenosine + Spermine in the cytosol. S-Adenosylmethioninamine:putrescine 3-aminopropyltransferase (EC 2.5.1.16, 2.5.1.22), no gene assigned.
- S-Adenosyl-L-methionine + DNA cytosine => S-Adenosyl-homocysteine + H+ + DNA 5-methylcytosine in the cytosol. S-Adenosyl-L-methionine:DNA (cytosine-5-)-methyltransferase (EC 2.1.1.37), no gene assigned.
- H2O + L-Methionine <=> NH3 + 2-Oxobutyrate + MTTL in the cytosol. L-Methionine methanethiol-lyase (deaminating) (EC 4.4.1.11), no gene assigned.
- 5-Methyltetrahydrofolate + Homocysteine => L-Methionine + Tetrahydrofolate in the cytosol. 5-Methyltetrahydrofolate:L-homocysteine S-methyltransferase (EC 2.1.1.13, 2.1.1.14), no gene assigned.
- 5-Methyltetrahydropteroyltri-L-glutamate + Homocysteine => L-Methionine + Tetrahydropteroyltri-L-glutamate in the cytosol. 5-Methyltetrahydropteroyltri-L-glutamate:L-homocysteine (EC 2.1.1.14), no gene assigned.
- H2S + O-Succinyl-L-homoserine => Succinate + H+ + Homocysteine in the cytosol. O-Succinyl-L-homoserine succinate-lyase (adding cysteine) (EC 2.5.1.48, 4.2.99.9, 2.5.1.-), no gene assigned.
- L-Serine <=> H2O + Dehydroalanine in the cytosol. L-Serine hydro-lyase (deaminating) (EC 4.3.1.17), no gene assigned.
- Acetyl-CoA + L-Homoserine => CoA + O-Acetyl-L-homoserine in the cytosol. Acetyl-CoA:L-homoserine O-acetyltransferase (EC 2.3.1.31), no gene assigned.
- H2S2O3 + O-Acetyl-L-homoserine + trdrd => Acetate + Sulfite + Homocysteine + trdox in the cytosol. O-Acetyl-L-homoserine acetate-lyase (adding methanethiol) (EC 2.5.1.49), no gene assigned.
- Succinyl-CoA + L-Homoserine => CoA + O-Succinyl-L-homoserine in the cytosol. Succinyl-CoA:L-homoserine O-succinyltransferase (EC 2.3.1.46), no gene assigned.
- H2O + O-Succinyl-L-homoserine => NH3 + Succinate + H+ + 2-Oxobutyrate in the cytosol. O-Succinyl-L-homoserine succinate-lyase (adding cysteine) (EC 2.5.1.48, 4.2.99.9), no gene assigned.